One subsystem of Ruminococcus_lactaris (ChildrenGutMicrobialGEMs), a genome-scale metabolic model of [Ruminococcus] lactaris: 23 reactions.

- D-3-Hydroxyhexanoyl-[acp] ⇌ H2O + (2E)-Hexenoyl-[acp] in the cyrosol. (3R)-3-Hydroxybutanoyl-[acyl-carrier-protein] hydro-lyase (EC 2.3.1.85), no gene assigned.
- NADP + (R)-3-Hydroxyoctanoyl-[acyl-carrier protein] ⇌ H+ + NADPH + 3-oxooctanoyl-acp in the cyrosol. (3R)-3-Hydroxyoctanoyl-[acyl-carrier-protein]:NADP+ oxidoreductase (EC 1.1.1.100), no gene assigned.
- HMA ⇌ H2O + (2E)-Tetradecenoyl-[acp] in the cyrosol. (3R)-3-Hydroxypalmitoyl-[acyl-carrier-protein] hydro-lyase (EC 2.3.1.85), no gene assigned.
- (R)-3-Hydroxyoctanoyl-[acyl-carrier protein] ⇌ H2O + (2E)-Octenoyl-[acp] in the cyrosol. (3R)-3-Hydroxybutanoyl-[acyl-carrier-protein] hydro-lyase (EC 2.3.1.85), no gene assigned.
- NADP + HMA ⇌ H+ + NADPH + 3-oxotetradecanoyl-acp in the cyrosol. (3R)-3-Hydroxytetradecanoyl-[acyl-carrier-protein]:NADP+ (EC 1.1.1.100), no gene assigned.
- NADP + D-3-Hydroxyhexanoyl-[acp] ⇌ H+ + NADPH + 3-Oxohexanoyl-[acp] in the cyrosol. (3R)-3-Hydroxyhexanoyl-[acyl-carrier-protein]:NADP+ oxidoreductase (EC 1.1.1.100), no gene assigned.
- (R)-3-Hydroxybutanoyl-[acyl-carrier protein] ⇌ H2O + But-2-enoyl-[acyl-carrier protein] in the cyrosol. (3R)-3-Hydroxybutanoyl-[acyl-carrier-protein] hydro-lyase (EC 4.2.1.58), no gene assigned.
- NADP + D-3-Hydroxydodecanoyl-[acp] ⇌ H+ + NADPH + 3-oxododecanoyl-acp in the cyrosol. (3R)-3-Hydroxydodecanoyl-[acyl-carrier-protein]:NADP+ oxidoreductase (EC 1.1.1.100), no gene assigned.
- NADP + R-3-hydroxypalmitoyl-acyl-carrierprotein- ⇌ H+ + NADPH + 3-oxohexadecanoyl-acp in the cyrosol. (3R)-3-Hydroxypalmitoyl-[acyl-carrier-protein]:NADP+ oxidoreductase (EC 1.1.1.100), no gene assigned.
- (R)-3-Hydroxydecanoyl-[acyl-carrier protein] ⇌ H2O + (2E)-Decenoyl-[acp] in the cyrosol. (3R)-3-Hydroxybutanoyl-[acyl-carrier-protein] hydro-lyase (EC 2.3.1.85), no gene assigned.
- NADP + (R)-3-Hydroxybutanoyl-[acyl-carrier protein] ⇌ H+ + NADPH + Acetoacetyl-ACP in the cyrosol. (3R)-3-Hydroxybutanoyl-[acyl-carrier protein]:NADP+ oxidoreductase (EC 1.1.1.100), no gene assigned.
- NADP + (R)-3-Hydroxydecanoyl-[acyl-carrier protein] ⇌ H+ + NADPH + 3-oxodecanoyl-acp in the cyrosol. (3R)-3-Hydroxydecanoyl-[acyl-carrier-protein]:NADP+ oxidoreductase (EC 1.1.1.100), no gene assigned.
- R-3-hydroxypalmitoyl-acyl-carrierprotein- ⇌ H2O + (2E)-Hexadecenoyl-[acp] in the cyrosol. (3R)-3-Hydroxypalmitoyl-[acyl-carrier-protein] hydro-lyase (EC 2.3.1.85), no gene assigned.
- D-3-Hydroxydodecanoyl-[acp] ⇌ H2O + (2E)-Dodecenoyl-[acp] in the cyrosol. (3R)-3-Hydroxybutanoyl-[acyl-carrier-protein] hydro-lyase (EC 2.3.1.85), no gene assigned.
- H+ + Malonyl-acyl-carrierprotein- + Butyryl-ACP → CO2 + ACP + 3-Oxohexanoyl-[acp] in the cyrosol. butyryl-[acyl-carrier protein]:malonyl-[acyl-carrier-protein] (EC 2.3.1.179), no gene assigned.
- ACP + Malonyl-CoA ⇌ CoA + Malonyl-acyl-carrierprotein- in the cyrosol. malonyl-ACP:[acyl-carrier-protein] transferase (EC 2.3.1.0), no gene assigned.
- H+ + Malonyl-acyl-carrierprotein- + Hexanoyl-ACP → CO2 + ACP + 3-oxooctanoyl-acp in the cyrosol. hexanoyl-[acyl-carrier protein]:malonyl-[acyl-carrier-protein] (EC 2.3.1.179), no gene assigned.
- Acetyl-CoA + ACP ⇌ CoA + Acetyl-ACP in the cyrosol. acetyl-CoA:[acyl-carrier-protein] S-acetyltransferase (EC 2.3.1.179), no gene assigned.
- H+ + Malonyl-acyl-carrierprotein- + Acetyl-ACP → CO2 + ACP + Acetoacetyl-ACP in the cyrosol. Acyl-[acyl-carrier-protein]:malonyl-[acyl-carrier-protein] (EC 2.3.1.179), no gene assigned.
- H+ + Malonyl-acyl-carrierprotein- + Dodecanoyl-ACP → CO2 + ACP + 3-oxotetradecanoyl-acp in the cyrosol. dodecanoyl-[acyl-carrier-protein]:malonyl-[acyl-carrier-protein] (EC 2.3.1.179), no gene assigned.
- H+ + Malonyl-acyl-carrierprotein- + Decanoyl-ACP → CO2 + ACP + 3-oxododecanoyl-acp in the cyrosol. Decanoyl-[acyl-carrier protein]:malonyl-[acyl-carrier-protein] (EC 2.3.1.179), no gene assigned.
- H+ + Malonyl-acyl-carrierprotein- + Myristoyl-ACP → CO2 + ACP + 3-oxohexadecanoyl-acp in the cyrosol. Tetradecanoyl-[acyl-carrier protein]:malonyl-[acyl-carrier-protein] (EC 2.3.1.179), no gene assigned.
- H+ + Malonyl-acyl-carrierprotein- + Octanoyl-ACP → CO2 + ACP + 3-oxodecanoyl-acp in the cyrosol. Octanoyl-[acyl-carrier protein]:malonyl-[acyl-carrier-protein] (EC 2.3.1.179), no gene assigned.

Subsystem: Fatty acid biosynthesis